filtered-Reactions.tbl (DriesClose/Validation-PaRMMoSaHN): pyruvate fermentation to butanoate
Organism: an organism or community that the file does not name
30 reactions and 11 genes.

1. ATP:butanoate 1-phosphotransferase, EC 2.7.2.14, 2.7.2.7
   ATP + Butyrate <-> ADP + Butanoylphosphate  (cytosol)
   Genes: BCPNCO_08585 or BCPNCO_15700

2. butanoyl-CoA:phosphate butanoyltransferase, EC 2.3.1.19
   Phosphate + Butyryl-CoA <-> CoA + Butanoylphosphate  (cytosol)
   Genes: BCPNCO_15705

3. (S)-3-Hydroxybutanoyl-CoA:NAD+ oxidoreductase, EC 1.1.1.35
   NAD + (S)-3-Hydroxybutyryl-CoA <-> H+ + NADH + Acetoacetyl-CoA  (cytosol)
   Genes: BCPNCO_13885

4. Acetyl-CoA:acetyl-CoA C-acetyltransferase, EC 2.3.1.16, 2.3.1.9
   2 Acetyl-CoA <-> CoA + Acetoacetyl-CoA  (cytosol)
   Genes: BCPNCO_14705 or BCPNCO_19510

5. (S)-3-Hydroxybutanoyl-CoA hydro-lyase, EC 4.2.1.150
   (S)-3-Hydroxybutyryl-CoA <-> H2O + Crotonyl-CoA  (cytosol)
   Genes: BCPNCO_13905

6. (3R)-3-Hydroxybutanoyl-CoA hydro-lyase, EC 4.2.1.150
   (R)-3-Hydroxybutanoyl-CoA <-> H2O + Crotonyl-CoA  (cytosol)
   Genes: BCPNCO_13905

7. rxn03874, EC 4.2.1.150
   H2O + H+ + Crotonyl-CoA <-> 3-Hydroxybutanoyl-CoA  (cytosol)
   Genes: BCPNCO_13905

8. Butyryl-CoA dehydrogenase (Etf complex), EC 1.3.1.109
   2 NADH + Crotonyl-CoA + 2 Oxidizedferredoxin -> 2 NAD + Butyryl-CoA + 2 Reducedferredoxin  (cytosol)
   Genes: BCPNCO_12975 or BCPNCO_13890

9. butanoyl-CoA:acetyl-CoA C-butanoyltransferase, EC 2.3.1.9, 2.3.1.16
   Acetyl-CoA + Butyryl-CoA <-> CoA + 3-Oxohexanoyl-CoA  (cytosol)
   Genes: BCPNCO_14705 or BCPNCO_19510

10. (S)-Hydroxyhexanoyl-CoA:NAD+ oxidoreductase, EC 1.1.1.35
   NAD + (S)-Hydroxyhexanoyl-CoA <-> H+ + NADH + 3-Oxohexanoyl-CoA  (cytosol)
   Genes: BCPNCO_13885

11. pyruvate ferredoxin oxidoreductase, EC 1.2.7.1, 1.2.7.2
   H+ + CO2 + Acetyl-CoA + 2 Reducedferredoxin <-> Pyruvate + CoA + 2 Oxidizedferredoxin  (cytosol)
   Genes: BCPNCO_11425 or BCPNCO_12770

12. PDH2, EC 1.2.7.1, 1.2.7.2
   2 H+ + Pyruvate + CoA + FMN -> CO2 + Acetyl-CoA + FMNH2  (cytosol)
   Genes: BCPNCO_11425 or BCPNCO_12770

13. 2-oxobutanoate:ferredoxin 2-oxidoreductase (CoA-propionylating), EC 1.2.7.1, 1.2.7.2
   CoA + 2-Oxobutyrate + 2 Oxidizedferredoxin -> H+ + CO2 + Propionyl-CoA + 2 Reducedferredoxin  (cytosol)
   Genes: BCPNCO_11425 or BCPNCO_12770

14. (S)-3-Hydroxyhexadecanoyl-CoA:NAD+ oxidoreductase, EC 1.1.1.35
   NAD + (S)-3-Hydroxyhexadecanoyl-CoA <-> H+ + NADH + 3-Oxopalmitoyl-CoA  (cytosol)
   Genes: BCPNCO_13885

15. (S)-3-Hydroxydodecanoyl-CoA:NAD+ oxidoreductase, EC 1.1.1.35
   NAD + (S)-3-Hydroxydodecanoyl-CoA <-> H+ + NADH + 3-Oxododecanoyl-CoA  (cytosol)
   Genes: BCPNCO_13885

16. (S)-Hydroxydecanoyl-CoA:NAD+ oxidoreductase, EC 1.1.1.35
   NAD + (S)-Hydroxydecanoyl-CoA <-> H+ + NADH + 3-Oxodecanoyl-CoA  (cytosol)
   Genes: BCPNCO_13885

17. (S)-Hydroxyoctanoyl-CoA:NAD+ oxidoreductase, EC 1.1.1.35
   NAD + (S)-Hydroxyoctanoyl-CoA <-> H+ + NADH + 3-Oxooctanoyl-CoA  (cytosol)
   Genes: BCPNCO_13885

18. 3alpha,7alpha,24-trihydroxy-5beta-cholestanoyl-CoA:NAD+ oxidoreductase, EC 1.1.1.35
   NAD + 3alpha,7alpha,24-Trihydroxy-5beta-cholestanoyl-CoA <-> H+ + NADH + 3alpha,7alpha-Dihydroxy-5beta-24-oxocholestanoyl-CoA  (cytosol)
   Genes: BCPNCO_13885

19. 3alpha,7alpha,12alpha,24-tetrahydroxy-5beta-cholestanoyl-CoA:NAD+ oxidoreductase, EC 1.1.1.35
   NAD + 3alpha,7alpha,12alpha,24-Tetrahydroxy-5beta-cholestanoyl-CoA <-> H+ + NADH + 3alpha,7alpha,12alpha-Trihydroxy-5beta-24-oxocholestanoyl-CoA  (cytosol)
   Genes: BCPNCO_13885

20. 3alpha,7alpha,12alpha,24-tetrahydroxy-5beta-cholestanoyl-CoA:NAD+ oxidoreductase, EC 1.1.1.35
   NAD + (24R,25R)-3alpha,7alpha,12alpha,24-Tetrahydroxy-5beta-cholestan-26- oyl-CoA <-> H+ + NADH + 3alpha,7alpha,12alpha-Trihydroxy-5beta-24-oxocholestanoyl-CoA  (cytosol)
   Genes: BCPNCO_13885

21. (3S)-3-Hydroxyacyl-CoA:NAD+ oxidoreductase, EC 1.1.1.35
   NAD + (Hydroxymethylphenyl)succinyl-CoA <-> H+ + NADH + Benzoylsuccinyl-CoA  (cytosol)
   Genes: BCPNCO_13885

22. (S)-3-hydroxyacyl-CoA:NAD+ oxidoreductase, EC 1.1.1.35
   H+ + NADH + 3-Oxoadipyl-CoA -> NAD + (3S)-3-Hydroxyadipyl-CoA  (cytosol)
   Genes: BCPNCO_13885

23. (3S)-3-Hydroxyacyl-CoA:NAD+ oxidoreductase, EC 1.1.1.35
   NAD + (S)-3-Hydroxyacyl-CoA <-> H+ + NADH + 3-Oxoacyl-CoA  (cytosol)
   Genes: BCPNCO_13885

24. (S)-3-Hydroxytetradecanoyl-CoA:NAD+ oxidoreductase, EC 1.1.1.35
   H+ + NADH + 3-Oxotetradecanoyl-CoA -> NAD + (S)-3-Hydroxytetradecanoyl-CoA  (cytosol)
   Genes: BCPNCO_13885

25. rxn07680, EC 1.1.1.35
   NAD + 3-Hydroxy-OPC8-CoA <-> H+ + NADH + 3-Oxo-OPC8-CoA  (cytosol)
   Genes: BCPNCO_13885

26. rxn07684, EC 1.1.1.35
   NAD + 3-Hydroxy-OPC6-CoA <-> H+ + NADH + 3-Oxo-OPC6-CoA  (cytosol)
   Genes: BCPNCO_13885

27. rxn07688, EC 1.1.1.35
   NAD + 3-Hydroxy-OPC4-CoA <-> H+ + NADH + 3-Oxo-OPC4-CoA  (cytosol)
   Genes: BCPNCO_13885

28. 3-hydroxy-5-methylhex-4-enoyl-CoA:NAD+ oxidoreductase, EC 1.1.1.35
   NAD + 3-Hydroxy-5-methylhex-4-enoyl-CoA <-> H+ + NADH + 5-Methyl-3-oxo-4-hexenoyl-CoA  (cytosol)
   Genes: BCPNCO_13885

29. 3-hydroxyacyl-CoA dehydrogenase (3-oxooctadecanoyl-CoA), EC 1.1.1.35
   NAD + (S)-3-Hydroxyoctadecanoyl-CoA -> H+ + NADH + 3-Oxostearoyl-CoA  (cytosol)
   Genes: BCPNCO_13885

30. 3-Hydroxy-2-methylpropanoate:NAD+ oxidoreductase, EC 1.1.1.35
   NAD + (2R)-3-hydroxy-2-methylpropanoate <-> H+ + NADH + (2S)-2-methyl-3-oxopropanoate  (cytosol)
   Genes: BCPNCO_13885

Genes: BCPNCO_14705, BCPNCO_19510, BCPNCO_15705, BCPNCO_08585, BCPNCO_15700, BCPNCO_13885, BCPNCO_13905, BCPNCO_11425, BCPNCO_12770, BCPNCO_12975, BCPNCO_13890